One subsystem of ecModel (SysBioChalmers/EnzymeConstrained_humanModels), a genome-scale metabolic model of Homo sapiens: 48 reactions and 20 genes.

- ATP + H+ + selenate → pmet_HMR_7128 in the cytosol. (arm), encoded by PAPSS1 or PAPSS2.
- 6.3131e-05 prot_O43252 [extracellular] + pmet_HMR_7128 [cytosol] → adenylylselenate [cytosol] + PPi [cytosol]. (No1), encoded by PAPSS1.
- adenylylselenate + ATP → pmet_HMR_7129 in the cytosol. (arm), encoded by PAPSS1 or PAPSS2.
- 6.3131e-05 prot_O43252 [extracellular] + pmet_HMR_7129 [cytosol] → 3-phosphoadenylylselenate [cytosol] + ADP [cytosol] + H+ [cytosol]. (No1), encoded by PAPSS1.
- 3-phosphoadenylylselenate + NADPH → H+ + NADP+ + PAP + selenite in the cytosol. HMR_7130, no gene assigned.
- 4 H+ + 3 NADPH + selenite → pmet_HMR_7131 in the cytosol. (arm), encoded by TXNRD2 or TXNRD3 or TXNRD1.
- 2.5025e-05 prot_Q9NNW7 [extracellular] + pmet_HMR_7131 [cytosol] → 3 H2O [cytosol] + 3 NADP+ [cytosol] + selenide [cytosol]. (No1), encoded by TXNRD2.
- alanine [cytosol] + H+ [cytosol] + pyridoxal-phosphate [cytosol] + selenide [cytosol] + 6.0386e-06 prot_Q96I15 [extracellular] → pyridoxine-phosphate [cytosol] + selenocysteine [cytosol]. (No1), encoded by SCLY.
- pyridoxine-phosphate [cytosol] + selenocysteine [cytosol] + 6.0386e-06 prot_Q96I15 [extracellular] → alanine [cytosol] + H+ [cytosol] + pyridoxal-phosphate [cytosol] + selenide [cytosol]. (reversible) (No1), encoded by SCLY.
- 3 H2O + 3 NADP+ + selenide → pmet_HMR_7131_REV in the cytosol. (reversible) (arm), encoded by TXNRD2 or TXNRD3 or TXNRD1.
- 5.9647e-06 prot_Q9NNW7 [extracellular] + pmet_HMR_7131_REV [cytosol] → 4 H+ [cytosol] + 3 NADPH [cytosol] + selenite [cytosol]. (reversible) (No1), encoded by TXNRD2.
- 5.9647e-06 prot_Q86VQ6 [extracellular] + pmet_HMR_7131_REV [cytosol] → 4 H+ [cytosol] + 3 NADPH [cytosol] + selenite [cytosol]. (reversible) (No2), encoded by TXNRD3.
- 5.9647e-06 prot_Q16881 [extracellular] + pmet_HMR_7131_REV [cytosol] → 4 H+ [cytosol] + 3 NADPH [cytosol] + selenite [cytosol]. (reversible) (No3), encoded by TXNRD1.
- SAM + selenocysteine → H+ + SAH + se-methyl-L-selenocysteine in the cytosol. (reversible) (EC 2.1.1.9), no gene assigned.
- H+ + SAH + se-methyl-L-selenocysteine → SAM + selenocysteine in the cytosol. HMR_7140 (EC 2.1.1.9), no gene assigned.
- 2-oxobutyrate [cytosol] + H+ [cytosol] + NH3 [cytosol] + selenocysteine [cytosol] + 3.7037e-05 prot_P32929 [extracellular] → H2O [cytosol] + selenocystathionine [cytosol]. (reversible) (No1), encoded by CTH.
- H2O [cytosol] + selenocystathionine [cytosol] + 3.7037e-05 prot_P32929 [extracellular] → 2-oxobutyrate [cytosol] + H+ [cytosol] + NH3 [cytosol] + selenocysteine [cytosol]. (No1), encoded by CTH.
- 2-oxobutyrate [cytosol] + H+ [cytosol] + methaneselenol [cytosol] + NH3 [cytosol] + 3.7037e-05 prot_P32929 [extracellular] → H2O [cytosol] + selenomethionine [cytosol]. (reversible) (No1), encoded by CTH.
- H2O [cytosol] + selenomethionine [cytosol] + 3.7037e-05 prot_P32929 [extracellular] → 2-oxobutyrate [cytosol] + H+ [cytosol] + methaneselenol [cytosol] + NH3 [cytosol]. (No1), encoded by CTH.
- H+ + NADPH + O2 + selenomethionine → pmet_HMR_7138 in the cytosol. (arm), encoded by FMO4 or FMO5.
- pmet_HMR_7138 [cytosol] + 1.177e-05 prot_P31512 [extracellular] → H2O [cytosol] + NADP+ [cytosol] + selenomethionine-se-oxide [cytosol]. (No1), encoded by FMO4.
- pmet_HMR_7138 [cytosol] + 1.177e-05 prot_P49326 [extracellular] → H2O [cytosol] + NADP+ [cytosol] + selenomethionine-se-oxide [cytosol]. (No2), encoded by FMO5.
- ATP + H2O + selenomethionine → pmet_HMR_7139 in the cytosol. (arm), encoded by MAT2B or MAT1A or MAT2A.
- 3.1458 prot_Q9NZL9 [extracellular] + pmet_HMR_7139 [cytosol] → Pi [cytosol] + PPi [cytosol] + se-adenosylselenomethionine [cytosol]. (No1), encoded by MAT2B.
- Pi + PPi + se-adenosylselenomethionine → pmet_HMR_7139_REV in the cytosol. (reversible) (arm), encoded by MAT2B or MAT1A or MAT2A.
- 4.1708e-07 prot_Q9NZL9 [extracellular] + pmet_HMR_7139_REV [cytosol] → ATP [cytosol] + H2O [cytosol] + selenomethionine [cytosol]. (reversible) (No1), encoded by MAT2B.
- 4.1708e-07 prot_Q00266 [extracellular] + pmet_HMR_7139_REV [cytosol] → ATP [cytosol] + H2O [cytosol] + selenomethionine [cytosol]. (reversible) (No2), encoded by MAT1A.
- 4.1708e-07 prot_P31153 [extracellular] + pmet_HMR_7139_REV [cytosol] → ATP [cytosol] + H2O [cytosol] + selenomethionine [cytosol]. (reversible) (No3), encoded by MAT2A.
- 3.1458 prot_Q00266 [extracellular] + pmet_HMR_7139 [cytosol] → Pi [cytosol] + PPi [cytosol] + se-adenosylselenomethionine [cytosol]. (No2), encoded by MAT1A.
- 3.1458 prot_P31153 [extracellular] + pmet_HMR_7139 [cytosol] → Pi [cytosol] + PPi [cytosol] + se-adenosylselenomethionine [cytosol]. (No3), encoded by MAT2A.
- H2O [cytosol] + selenocystathionine [cytosol] + 7.1225e-06 prot_P35520 [extracellular] → selenohomocysteine [cytosol] + serine [cytosol]. (No1), encoded by CBS.
- adenosine + selenohomocysteine → pmet_HMR_7136_REV in the cytosol. (reversible) (arm), encoded by AHCY or AHCYL2 or AHCYL1.
- 4.1671e-08 prot_P23526 [extracellular] + pmet_HMR_7136_REV [cytosol] → H2O [cytosol] + se-adenosyl-L-selenohomocysteine [cytosol]. (reversible) (No1), encoded by AHCY.
- H2O + se-adenosyl-L-selenohomocysteine → pmet_HMR_7136 in the cytosol. (arm), encoded by AHCY or AHCYL2 or AHCYL1.
- 4.1671e-08 prot_P23526 [extracellular] + pmet_HMR_7136 [cytosol] → adenosine [cytosol] + selenohomocysteine [cytosol]. (No1), encoded by AHCY.
- 4.1671e-08 prot_Q96HN2 [extracellular] + pmet_HMR_7136 [cytosol] → adenosine [cytosol] + selenohomocysteine [cytosol]. (No2), encoded by AHCYL2.
- 4.1671e-08 prot_O43865 [extracellular] + pmet_HMR_7136 [cytosol] → adenosine [cytosol] + selenohomocysteine [cytosol]. (No3), encoded by AHCYL1.
- 4.1671e-08 prot_Q96HN2 [extracellular] + pmet_HMR_7136_REV [cytosol] → H2O [cytosol] + se-adenosyl-L-selenohomocysteine [cytosol]. (reversible) (No2), encoded by AHCYL2.
- 4.1671e-08 prot_O43865 [extracellular] + pmet_HMR_7136_REV [cytosol] → H2O [cytosol] + se-adenosyl-L-selenohomocysteine [cytosol]. (reversible) (No3), encoded by AHCYL1.
- H2O [cytosol] + se-methyl-L-selenocysteine [cytosol] + 6.0386e-06 prot_Q96I15 [extracellular] → H+ [cytosol] + methaneselenol [cytosol] + NH3 [cytosol] + pyruvate [cytosol]. (No1), encoded by SCLY.
- 2.5025e-05 prot_Q86VQ6 [extracellular] + pmet_HMR_7131 [cytosol] → 3 H2O [cytosol] + 3 NADP+ [cytosol] + selenide [cytosol]. (No2), encoded by TXNRD3.
- 2.5025e-05 prot_Q16881 [extracellular] + pmet_HMR_7131 [cytosol] → 3 H2O [cytosol] + 3 NADP+ [cytosol] + selenide [cytosol]. (No3), encoded by TXNRD1.
- 6.3131e-05 prot_O95340 [extracellular] + pmet_HMR_7129 [cytosol] → 3-phosphoadenylylselenate [cytosol] + ADP [cytosol] + H+ [cytosol]. (No2), encoded by PAPSS2.
- 6.3131e-05 prot_O95340 [extracellular] + pmet_HMR_7128 [cytosol] → adenylylselenate [cytosol] + PPi [cytosol]. (No2), encoded by PAPSS2.
- DNA + se-adenosylselenomethionine → pmet_HMR_8640 in the nucleus. (arm), encoded by (DNMT3B and DNMT1) or TRDMT1 or DNMT3A.
- 0.021368 prot_P26358 [extracellular] + 0.021368 prot_Q9UBC3 [extracellular] + pmet_HMR_8640 [nucleus] → DNA-5-methylcytosine [nucleus] + H+ [nucleus] + se-adenosyl-L-selenohomocysteine [nucleus]. (No1), encoded by DNMT3B and DNMT1.
- 0.021368 prot_O14717 [extracellular] + pmet_HMR_8640 [nucleus] → DNA-5-methylcytosine [nucleus] + H+ [nucleus] + se-adenosyl-L-selenohomocysteine [nucleus]. (No2), encoded by TRDMT1.
- 0.021368 prot_Q9Y6K1 [extracellular] + pmet_HMR_8640 [nucleus] → DNA-5-methylcytosine [nucleus] + H+ [nucleus] + se-adenosyl-L-selenohomocysteine [nucleus]. (No3), encoded by DNMT3A.

Subsystem: Metabolism of other amino acids